Fatty acid oxidation in Prevotella nigrescens ATCC 33563
Subsystem of AGORA 1.03 Prevotella nigrescens ATCC 33563, a genome-scale metabolic model of Prevotella nigrescens ATCC 33563. It holds 3 reactions and 4 genes.

1. Acetyl Coenzyme A Carboxylase (ACCOAC), EC 6.4.1.2
   Acetyl-CoA + ATP + Bicarbonate => ADP + H+ + Malonyl-CoA + phosphate  (cytosol)
   Genes: g.28899.CDS.881

2. Malonyl Coenzyme A-Acp Transacylase (MCOATA), EC 2.3.1.-, 2.3.1.0, 2.3.1.39
   acyl carrier protein + Malonyl-CoA <=> CoA + Malonyl-[acyl-carrier protein]  (cytosol)
   Genes: g.28899.CDS.324

3. Acetyl Coenzyme A Acp Transacylase (ACOATA), EC 2.3.1.-, 2.3.1.179, 2.3.1.180
   acyl carrier protein + Acetyl-CoA <=> Acetyl-ACP + CoA  (cytosol)
   Genes: g.28899.CDS.432 and g.28899.CDS.1277